Gut microbiome atlas model msp_0280: Glycolysis / Gluconeogenesis
Organism: Sutterella wadsworthensis 2 (metagenomic species pangenome msp_0280)
16 reactions.
The model file names no subsystems; reactions are grouped by the subsystem or pathway that their identifiers have in BiGG, VMH, KEGG or MetaCyc, so a group may be only a fragment of its pathway.

- ATP + Oxaloacetate + H+ => ADP + CO2 + Phosphoenolpyruvate in the cytosol. ATP:oxaloacetate carboxy-lyase (transphosphorylating) (EC 4.1.1.49), no gene assigned.
- 2-Phospho-D-glycerate <=> H2O + Phosphoenolpyruvate in the cytosol. 2-Phospho-D-glycerate hydro-lyase (EC 4.2.1.11), no gene assigned.
- H2O + NAD + Acetaldehyde => NADH + Acetate + 2 H+ in the cytosol. Acetaldehyde:NAD+ oxidoreductase (EC 1.2.1.3, 1.2.1.5), no gene assigned.
- ATP + CoA + Acetate + H+ => PPi + AMP + Acetyl-CoA in the cytosol. Acetate:CoA ligase (AMP-forming) (EC 6.2.1.1), no gene assigned.
- Acetyl-CoA + Dihydrolipoamide <=> CoA + S-Acetyldihydrolipoamide in the cytosol. acetyl-CoA:enzyme N6-(dihydrolipoyl)lysine S-acetyltransferase (EC 2.3.1.12), no gene assigned.
- Glucose-1-phosphate <=> D-glucose-6-phosphate in the cytosol. alpha-D-Glucose 1-phosphate 1,6-phosphomutase (EC 5.4.2.2, 5.4.2.5), no gene assigned.
- D-glucose-6-phosphate <=> beta-D-Glucose 6-phosphate in the cytosol. alpha-D-Glucose 6-phosphate ketol-isomerase (EC 5.1.3.15, 5.3.1.9), no gene assigned.
- beta-D-Glucose 6-phosphate <=> D-fructose-6-phosphate in the cytosol. beta-D-Glucose 6-phosphate ketol-isomerase (EC 5.3.1.9), no gene assigned.
- Glyceraldehyde3-phosphate <=> Glycerone-phosphate in the cytosol. D-Glyceraldehyde-3-phosphate ketol-isomerase (EC 5.3.1.1), no gene assigned.
- NAD + Phosphate + Glyceraldehyde3-phosphate <=> NADH + 1,3-Bisphospho-D-glycerate in the cytosol. D-Glyceraldehyde-3-phosphate:NAD+ oxidoreductase(phosphorylating) (EC 1.2.1.12, 1.2.1.13, 1.2.1.59), no gene assigned.
- ADP + 1,3-Bisphospho-D-glycerate => ATP + H+ + 3-Phosphoglycerate in the cytosol. ATP:3-phospho-D-glycerate 1-phosphotransferase (EC 2.7.2.3), no gene assigned.
- 2-Phospho-D-glycerate <=> 3-Phosphoglycerate in the cytosol. 2-Phospho-D-glycerate 2,3-phosphomutase (EC 5.4.2.1, 5.4.2.4), no gene assigned.
- ATP + beta-D-Glucose => ADP + beta-D-Glucose 6-phosphate in the cytosol. ATP:D-glucose 6-phosphotransferase (EC 2.7.1.1, 2.7.1.2), no gene assigned.
- H2O + Arbutin-6P => Quinol + beta-D-Glucose 6-phosphate in the cytosol. Arbutin 6-phosphate glucohydrolase (EC 3.2.1.86), no gene assigned.
- H2O + Salicin-6P => beta-D-Glucose 6-phosphate + Saligenin in the cytosol. Salicin 6-phosphate glucohydrolase (EC 3.2.1.86), no gene assigned.
- CoA + Pyruvate + 2 Oxidizedferredoxin => CO2 + Acetyl-CoA + 2 H+ + 2 Reducedferredoxin in the cytosol. pyruvate:ferredoxin 2-oxidoreductase (CoA-acetylating) (EC 1.2.7.1), no gene assigned.